halo_metacycmodel_60 (Halo-GEM): queuosine biosynthesis
Organism: an organism that the file does not name
4 reactions and 4 genes.

- preQ0 + 2 NADPH + 3 H+ => preQ1 + 2 NADP+ in the system. 7-cyano-7-deazaguanine reductase (EC 1.7.1.13), encoded by g3108.
- preQ1 + 16S rRNA guanine => guanine + a 7-aminomethyl-7-deazaguanine at position 34 of a tRNA containing GUN anticodon in the system. tRNA-guanine transglycosylase (EC 2.4.2.29), encoded by g2621.
- S-Adenosyl-L-methionine + a 7-aminomethyl-7-deazaguanine at position 34 of a tRNA containing GUN anticodon => adenine + L-methionine + H+ + a tRNA epoxyqueuosine in the system. tRNA preQ134 S-adenosylmethionine ribosyltransferase-isomerase (EC 2.4.99.17), encoded by g2622.
- A(H2) + a tRNA epoxyqueuosine => an oxidized electron carrier + H2O + a queuosine34 in tRNA in the system. epoxyqueuosine reductase (EC 1.17.99.6), encoded by g0436.